A KEGG organism pathway
Organism: Listeria monocytogenes WSLC1042 (serotype 4b) (Prokaryotes > Bacteria > Bacilli > Listeria)
Derived from the reference map by orthology, which does not show that the pathway is active here.

[Reaction sequence 1]
1. Uroporphyrinogen III => Precorrin 2. 2 S-Adenosyl-L-methionine + Uroporphyrinogen III <=> 2 S-Adenosyl-L-homocysteine + Precorrin 2 (R03194, EC 2.1.1.107). Catalysed by uroporphyrinogen III methyltransferase / synthase: AX24_03385.
2. Precorrin 2 => Sirohydrochlorin. Precorrin 2 + NAD+ <=> Sirohydrochlorin + NADH + H+ (R03947, EC 1.3.1.76). Catalysed by precorrin-2 dehydrogenase: AX24_03070.
3. Sirohydrochlorin => Cobalt-sirohydrochlorin. Sirohydrochlorin + Cobalt ion <=> Cobalt-sirohydrochlorin + 2 H+ (R05807, EC 4.99.1.3). Catalysed by sirohydrochlorin cobaltochelatase: AX24_03390.
4. Cobalt-sirohydrochlorin => Cobalt-factor III. Cobalt-sirohydrochlorin + S-Adenosyl-L-methionine <=> Cobalt-factor III + S-Adenosyl-L-homocysteine (R05808, EC 2.1.1.151). Catalysed by precorrin-2/cobalt-factor-2 C20-methyltransferase: AX24_03395.
5. Cobalt-factor III => Cobalt-precorrin 4. S-Adenosyl-L-methionine + Cobalt-factor III + Reduced acceptor <=> S-Adenosyl-L-homocysteine + Cobalt-precorrin 4 + Acceptor (R11580, EC 2.1.1.272). Catalysed by precorrin-3B C17-methyltransferase / cobalt-factor III methyltransferase: cbiH (AX24_03375).
6. Cobalt-precorrin 4 => Cobalt-precorrin 5A. Cobalt-precorrin 4 + S-Adenosyl-L-methionine <=> Cobalt-precorrin 5A + S-Adenosyl-L-homocysteine (R05810, EC 2.1.1.271). Catalysed by precorrin-4/cobalt-precorrin-4 C11-methyltransferase: cbiF (AX24_03365).
7. Cobalt-precorrin 5A => Cobalt-precorrin 5B. Cobalt-precorrin 5A + H2O <=> Cobalt-precorrin 5B + Acetaldehyde (R07772, EC 3.7.1.12). Catalysed by cobalt-precorrin 5A hydrolase: AX24_03370.
8. Cobalt-precorrin 5B => Cobalt-precorrin 6. Cobalt-precorrin 5B + S-Adenosyl-L-methionine <=> Cobalt-precorrin 6 + S-Adenosyl-L-homocysteine (R07773, EC 2.1.1.195). Catalysed by cobalt-precorrin-5B (C1)-methyltransferase: AX24_03350.
9. Cobalt-precorrin 6 => Cobalt-dihydro-precorrin 6. Cobalt-precorrin 6 + NADH + H+ <=> Cobalt-dihydro-precorrin 6 + NAD+ (R05812, EC 1.3.1.106). Catalysed by precorrin-6A/cobalt-precorrin-6A reductase: AX24_03380.
10. Cobalt-dihydro-precorrin 6 => Cobalt-precorrin 7. Cobalt-dihydro-precorrin 6 + S-Adenosyl-L-methionine <=> Cobalt-precorrin 7 + S-Adenosyl-L-homocysteine + CO2 (R07774, EC 2.1.1.196). Catalysed by cobalt-precorrin-6B (C15)-methyltransferase: AX24_03360.
11. Cobalt-precorrin 7 => Cobalt-precorrin 8. Cobalt-precorrin 7 + S-Adenosyl-L-methionine <=> Cobalt-precorrin 8 + S-Adenosyl-L-homocysteine (R07775, EC 2.1.1.289). Catalysed by cobalt-precorrin-7 (C5)-methyltransferase: AX24_03355.
12. Cobalt-precorrin 8 <=> Cobyrinate (R05814, EC 5.4.99.60). Catalysed by precorrin-8X/cobalt-precorrin-8 methylmutase: cbiC (AX24_03345).
13. Cobyrinate => Cob(II)yrinate a,c diamide. Cobyrinate + 2 L-Glutamine + 2 ATP + 2 H2O <=> Cob(II)yrinate a,c diamide + 2 L-Glutamate + 2 ADP + 2 Orthophosphate (R05815, EC 6.3.5.11). Catalysed by cobyrinic acid a,c-diamide synthase: AX24_03335.

[Reaction sequence 2]
1. L-Glutamyl-tRNA(Glu) => (S)-4-Amino-5-oxopentanoate. L-Glutamyl-tRNA(Glu) + NADPH + H+ <=> (S)-4-Amino-5-oxopentanoate + tRNA(Glu) + NADP+ (R04109, EC 1.2.1.70). Catalysed by glutamyl-tRNA reductase: AX24_05300.
2. (S)-4-Amino-5-oxopentanoate => 5-Aminolevulinate. 5-Aminolevulinate <=> (S)-4-Amino-5-oxopentanoate (R02272, EC 5.4.3.8). Catalysed by glutamate-1-semialdehyde 2,1-aminomutase: AX24_05280, AX24_06120.
3. 5-Aminolevulinate => Porphobilinogen. 2 5-Aminolevulinate <=> Porphobilinogen + 2 H2O (R00036, EC 4.2.1.24). Catalysed by porphobilinogen synthase: AX24_05285.
4. Porphobilinogen => Hydroxymethylbilane. 4 Porphobilinogen + H2O <=> Hydroxymethylbilane + 4 Ammonia (R00084, EC 2.5.1.61). Catalysed by hydroxymethylbilane synthase: AX24_05295.
5. Hydroxymethylbilane => Uroporphyrinogen III. Hydroxymethylbilane <=> Uroporphyrinogen III + H2O (R03165, EC 4.2.1.75). Catalysed by uroporphyrinogen-III synthase: AX24_05290; uroporphyrinogen III methyltransferase / synthase: AX24_03385.
6. Uroporphyrinogen III => Coproporphyrinogen III. Uroporphyrinogen III <=> Coproporphyrinogen III + 4 CO2 (R03197, EC 4.1.1.37). Catalysed by uroporphyrinogen decarboxylase: AX24_08970.
7. Coproporphyrinogen III => Coproporphyrin III. Coproporphyrinogen III + 3 Oxygen <=> Coproporphyrin III + 3 Hydrogen peroxide (R04178, EC 1.3.3.15). Catalysed by protoporphyrinogen/coproporphyrinogen III oxidase: AX24_01765.
8. Coproporphyrin III => Fe-coproporphyrin III. Fe-coproporphyrin III + 2 H+ <=> Coproporphyrin III + Fe2+ (R11329, EC 4.99.1.9). Catalysed by protoporphyrin/coproporphyrin ferrochelatase: AX24_08965.
9. Fe-coproporphyrin III => Heme. Fe-coproporphyrin III + 2 Hydrogen peroxide <=> Heme + 2 CO2 + 4 H2O (R11522, EC 1.3.98.5). Catalysed by hydrogen peroxide-dependent heme synthase: AX24_08430.

[Reaction sequence 3 (genes listed for only part of it)]
1. L-Glutamate => L-Glutamyl-tRNA(Glu). Reaction R05578. No gene is listed for this step.
2. L-Glutamyl-tRNA(Glu) => (S)-4-Amino-5-oxopentanoate. Reaction R04109 (AX24_05300), as in step 1 of reaction sequence 2.
3. (S)-4-Amino-5-oxopentanoate => 5-Aminolevulinate. Reaction R02272 (AX24_05280, AX24_06120), as in step 2 of reaction sequence 2.
4. 5-Aminolevulinate => Porphobilinogen. Reaction R00036 (AX24_05285), as in step 3 of reaction sequence 2.
5. Porphobilinogen => Hydroxymethylbilane. Reaction R00084 (AX24_05295), as in step 4 of reaction sequence 2.
6. Hydroxymethylbilane => Uroporphyrinogen III. Reaction R03165 (AX24_05290, AX24_03385), as in step 5 of reaction sequence 2.
7. Uroporphyrinogen III => Coproporphyrinogen III. Reaction R03197 (AX24_08970), as in step 6 of reaction sequence 2.
8. Coproporphyrinogen III => Protoporphyrinogen IX. Coproporphyrinogen III + 2 S-Adenosyl-L-methionine <=> Protoporphyrinogen IX + 2 CO2 + 2 L-Methionine + 2 5'-Deoxyadenosine (R06895, EC 1.3.98.3). Catalysed by oxygen-independent coproporphyrinogen III oxidase: AX24_04875.
9. Protoporphyrinogen IX => Protoporphyrin. Protoporphyrinogen IX + 3 Oxygen <=> Protoporphyrin + 3 Hydrogen peroxide (R03222, EC 1.3.3.4). Catalysed by protoporphyrinogen/coproporphyrinogen III oxidase: AX24_01765.
10. Protoporphyrin => Heme. Protoporphyrin + Fe2+ <=> Heme + 2 H+ (R00310, EC 4.98.1.1). Catalysed by protoporphyrin/coproporphyrin ferrochelatase: AX24_08965.

[Reaction sequence 4 (genes listed for only part of it)]
1. Cob(II)yrinate a,c diamide => Adenosyl cobyrinate a,c diamide. 2 ATP + 2 Cob(II)yrinate a,c diamide + [Reduced NADPH---hemoprotein reductase] <=> 2 Triphosphate + 2 Adenosyl cobyrinate a,c diamide + [Oxidized NADPH---hemoprotein reductase] (R12184, EC 2.5.1.17). Catalysed by cob(I)alamin adenosyltransferase: AX24_03425.
2. Adenosyl cobyrinate a,c diamide => Adenosyl cobyrinate hexaamide. Adenosyl cobyrinate a,c diamide + 4 L-Glutamine + 4 ATP + 4 H2O <=> Adenosyl cobyrinate hexaamide + 4 L-Glutamate + 4 Orthophosphate + 4 ADP (R05225, EC 6.3.5.10). Catalysed by adenosylcobyric acid synthase: AX24_03420.
3. Adenosyl cobyrinate hexaamide => Adenosyl cobinamide. ATP + Adenosyl cobyrinate hexaamide + (R)-1-Aminopropan-2-ol <=> ADP + Orthophosphate + Adenosyl cobinamide (R07302, EC 6.3.1.10). Catalysed by adenosylcobinamide-phosphate synthase: AX24_03340.
4. Adenosyl cobinamide => Adenosyl cobinamide phosphate. Adenosyl cobinamide + ATP <=> Adenosyl cobinamide phosphate + ADP (R05221, EC 2.7.1.156). Catalysed by adenosylcobinamide kinase / adenosylcobinamide-phosphate guanylyltransferase: AX24_03100. Alternatively: Adenosyl cobinamide + GTP <=> Adenosyl cobinamide phosphate + GDP (R06558, EC 2.7.1.156). Catalysed by adenosylcobinamide kinase / adenosylcobinamide-phosphate guanylyltransferase: AX24_03100.
  Alternative to steps 3-4: Adenosyl cobyrinate hexaamide => Adenosyl cobinamide phosphate. Adenosyl cobyrinate hexaamide + D-1-Aminopropan-2-ol O-phosphate + ATP <=> Adenosyl cobinamide phosphate + ADP + Orthophosphate (R06529, EC 6.3.1.10). Catalysed by adenosylcobinamide-phosphate synthase: AX24_03340.
5. Adenosyl cobinamide phosphate => Adenosine-GDP-cobinamide. Adenosyl cobinamide phosphate + GTP <=> Adenosine-GDP-cobinamide + Diphosphate (R05222, EC 2.7.7.62). Catalysed by adenosylcobinamide kinase / adenosylcobinamide-phosphate guanylyltransferase: AX24_03100.
6. New starting compound: Dimethylbenzimidazole => N1-(5-Phospho-alpha-D-ribosyl)-5,6-dimethylbenzimidazole. Reaction R04148. No gene is listed for this step.
7. N1-(5-Phospho-alpha-D-ribosyl)-5,6-dimethylbenzimidazole => alpha-Ribazole. N1-(5-Phospho-alpha-D-ribosyl)-5,6-dimethylbenzimidazole + H2O <=> alpha-Ribazole + Orthophosphate (R04594, EC 3.1.3.73). Catalysed by alpha-ribazole phosphatase: AX24_03110.
8. Adenosine-GDP-cobinamide + alpha-Ribazole => Cobamide coenzyme. Cobamide coenzyme + GMP <=> Adenosine-GDP-cobinamide + alpha-Ribazole (R05223, EC 2.7.8.26). Catalysed by adenosylcobinamide-GDP ribazoletransferase: AX24_03105.

[Reaction sequence 5 (genes listed for only part of it)]
1. Uroporphyrinogen III => Precorrin 2. Reaction R03194 (AX24_03385), as in step 1 of reaction sequence 1.
2. Precorrin 2 => Precorrin 3A. S-Adenosyl-L-methionine + Precorrin 2 <=> S-Adenosyl-L-homocysteine + Precorrin 3A + H+ (R03948, EC 2.1.1.130). Catalysed by precorrin-2/cobalt-factor-2 C20-methyltransferase: AX24_03395.
3. Precorrin 3A => Precorrin 3B. Reaction R05217. No gene is listed for this step.
4. Precorrin 3B => Precorrin 4. S-Adenosyl-L-methionine + Precorrin 3B <=> S-Adenosyl-L-homocysteine + Precorrin 4 (R05180, EC 2.1.1.131). Catalysed by precorrin-3B C17-methyltransferase / cobalt-factor III methyltransferase: cbiH.
5. Precorrin 4 => Precorrin 5. S-Adenosyl-L-methionine + Precorrin 4 <=> S-Adenosyl-L-homocysteine + Precorrin 5 (R05181, EC 2.1.1.133). Catalysed by precorrin-4/cobalt-precorrin-4 C11-methyltransferase: cbiF.
6. Precorrin 5 => Precorrin 6X. Reaction R05219. No gene is listed for this step.
7. Precorrin 6X => Precorrin 6Y. Precorrin 6Y + NADP+ <=> Precorrin 6X + NADPH + H+ (R05150, EC 1.3.1.54). Catalysed by precorrin-6A/cobalt-precorrin-6A reductase: AX24_03380.
8. Precorrin 6Y => Precorrin 8X. Reaction R05149. No gene is listed for this step.
9. Precorrin 8X <=> Hydrogenobyrinate (R05177, EC 5.4.99.61). Catalysed by precorrin-8X/cobalt-precorrin-8 methylmutase: cbiC.
10. Hydrogenobyrinate => Hydrogenobyrinate a,c diamide. Hydrogenobyrinate + 2 L-Glutamine + 2 ATP + 2 H2O <=> Hydrogenobyrinate a,c diamide + 2 Orthophosphate + 2 L-Glutamate + 2 ADP (R05224, EC 6.3.5.9). Catalysed by cobyrinic acid a,c-diamide synthase: AX24_03335.
11. Hydrogenobyrinate a,c diamide => Cob(II)yrinate a,c diamide. Reaction R05227. No gene is listed for this step.

[Further reactions]
  Cob(I)yrinate a,c diamide => Adenosyl cobyrinate a,c diamide. Cob(I)yrinate a,c diamide + ATP <=> Adenosyl cobyrinate a,c diamide + Triphosphate (R05220, EC 2.5.1.17). Catalysed by cob(I)alamin adenosyltransferase: AX24_03425.
  Uroporphyrinogen I => Coproporphyrinogen I. Uroporphyrinogen I <=> Coproporphyrinogen I + 4 CO2 (R04972, EC 4.1.1.37). Catalysed by uroporphyrinogen decarboxylase: AX24_08970.
  Heme => Heme O. Heme + H2O + trans,trans-Farnesyl diphosphate <=> Heme O + Diphosphate (R07411, EC 2.5.1.141). Catalysed by heme o synthase: AX24_08115.
  Heme O => Heme A. Heme O + H2O + 2 Acceptor <=> Heme A + 2 Reduced acceptor (R07412, EC 1.17.99.9). Catalysed by heme a synthase: AX24_08120.
  Heme => 5-Oxo-delta-bilirubin + Fe2+. Heme + 5 Reduced acceptor + 4 Oxygen <=> 5-Oxo-delta-bilirubin + Fe2+ + Formaldehyde + 5 Acceptor + 4 H2O (R10468, EC 1.14.99.48). Catalysed by heme oxygenase (staphylobilin-producing): AX24_15315.
  Cob(I)alamin => Cobamide coenzyme. ATP + Cob(I)alamin <=> Triphosphate + Cobamide coenzyme (R01492, EC 2.5.1.154, 2.5.1.17). Catalysed by cob(I)alamin adenosyltransferase: AX24_03425; ethanolamine utilization cobalamin adenosyltransferase: AX24_03290.
  L-Threonine => L-Threonine O-3-phosphate. L-Threonine + ATP <=> L-Threonine O-3-phosphate + ADP (R06531, EC 2.7.1.177). Catalysed by L-threonine kinase: AX24_03220.
  L-Threonine O-3-phosphate => D-1-Aminopropan-2-ol O-phosphate. L-Threonine O-3-phosphate <=> D-1-Aminopropan-2-ol O-phosphate + CO2 (R06530, EC 4.1.1.81). Catalysed by threonine-phosphate decarboxylase: AX24_03215.
  Cobinamide => Adenosyl cobinamide. ATP + Cobinamide <=> Triphosphate + Adenosyl cobinamide (R07268, EC 2.5.1.17). Catalysed by cob(I)alamin adenosyltransferase: AX24_03425.

The pathway described above: Porphyrin metabolism - Listeria monocytogenes WSLC1042 (serotype 4b)
KEGG pathway lmox00860
Class: Metabolism > Metabolism of cofactors and vitamins

[Modules complete in this genome]
  Heme biosynthesis, bacteria, glutamyl-tRNA => coproporphyrin III => heme (M00926)
  Cobalamin biosynthesis, anaerobic, uroporphyrinogen III => sirohydrochlorin => cobyrinate a,c-diamide (M00924)
